One subsystem of AGORA2 Vibrio parahaemolyticus RIMD 2210633, a genome-scale metabolic model of Vibrio parahaemolyticus RIMD 2210633, version 2.01: 359 reactions (part 1 of 2).

1. 1,5-Diaminopentane diffusion extracellular to periplasm
   1,5-Diaminopentane [extracellular space] <=> 1,5-Diaminopentane [periplasm]

2. Lysine/Cadaverine antiporter, periplasmatic
   1,5-Diaminopentane [cytosol] + H+ [periplasm] + L-lysine [periplasm] <=> 1,5-Diaminopentane [periplasm] + H+ [cytosol] + L-lysine [cytosol]

3. L-lysine transport out via proton antiport (cytoplasm to extracellular), periplasmatic
   H+ [periplasm] + L-lysine [cytosol] => H+ [cytosol] + L-lysine [periplasm]

4. L-lysine diffusion extracellular to periplasm
   L-lysine [extracellular space] <=> L-lysine [periplasm]

5. 1,5-Diaminopentane (cadaverine) export, periplasmatic
   1,5-Diaminopentane [cytosol] => 1,5-Diaminopentane [periplasm]

6. meso-2,6-Diaminoheptanedioate diffusion extracellular to periplasm
   meso-2,6-Diaminoheptanedioate [extracellular space] <=> meso-2,6-Diaminoheptanedioate [periplasm]

7. meso-2,6-Diaminoheptanedioate transport via proton symport, reversible, periplasmatic
   meso-2,6-Diaminoheptanedioate [periplasm] + H+ [periplasm] <=> meso-2,6-Diaminoheptanedioate [cytosol] + H+ [cytosol]

8. 2-Demethylmenaquinone 8 diffusion extracellular to periplasm
   2-Demethylmenaquinone 8 [extracellular space] <=> 2-Demethylmenaquinone 8 [periplasm]

9. 2-Demethylmenaquinone 8 uptake via ABC transporter, periplasmatic
   2-Demethylmenaquinone 8 [periplasm] + ATP [cytosol] + H2O [cytosol] => 2-Demethylmenaquinone 8 [cytosol] + ADP [cytosol] + H+ [cytosol] + phosphate [cytosol]

10. 2-Hydroxyphenylacetate diffusion extracellular to periplasm
   2-Hydroxyphenylacetate [extracellular space] <=> 2-Hydroxyphenylacetate [periplasm]

11. 2-Hydroxyphenylacetate transport in via proton symport reversible, periplasmatic
   2-Hydroxyphenylacetate [periplasm] + H+ [periplasm] <=> 2-Hydroxyphenylacetate [cytosol] + H+ [cytosol]

12. L-dopa diffusion extracellular to periplasm
   L-dopa [extracellular space] <=> L-dopa [periplasm]

13. L-Dopa transport in via proton symport, periplasmatic
   L-dopa [periplasm] + H+ [periplasm] => L-dopa [cytosol] + H+ [cytosol]

14. L-Dopa/Dopamine antiport, periplasmatic
   L-dopa [periplasm] + Dopamine [cytosol] <=> L-dopa [cytosol] + Dopamine [periplasm]

15. Dopamine diffusion extracellular to periplasm
   Dopamine [extracellular space] <=> Dopamine [periplasm]

16. 3-methyl-2-oxopentanoate diffusion extracellular to periplasm
   3-methyl-2-oxopentanoate [extracellular space] <=> 3-methyl-2-oxopentanoate [periplasm]

17. 3-Methyl-2-oxopentanoate transport via proton symport reversible, periplasmatic
   3-methyl-2-oxopentanoate [periplasm] + H+ [periplasm] <=> 3-methyl-2-oxopentanoate [cytosol] + H+ [cytosol]

18. 4-Aminobenzoate diffusion extracellular to periplasm
   4-Aminobenzoate [extracellular space] <=> 4-Aminobenzoate [periplasm]

19. 4-aminobenzoic acid transport via proton symport, periplasmatic
   4-Aminobenzoate [periplasm] + H+ [periplasm] => 4-Aminobenzoate [cytosol] + H+ [cytosol]

20. 4-hydroxyphenylacetate diffusion extracellular to periplasm
   4-hydroxyphenylacetate [extracellular space] <=> 4-hydroxyphenylacetate [periplasm]

21. hydroxyphenylacetate transport in via proton symporter, periplasmatic
   4-hydroxyphenylacetate [periplasm] + H+ [periplasm] <=> 4-hydroxyphenylacetate [cytosol] + H+ [cytosol]

22. 5-aminosalicylic acid (Mesalamine) diffusion extracellular to periplasm
   5-Aminosalicylic Acid (Mesalamine) [extracellular space] <=> 5-Aminosalicylic Acid (Mesalamine) [periplasm]

23. 5-aminosalicylic acid permease, periplasmatic
   5-Aminosalicylic Acid (Mesalamine) [periplasm] <=> 5-Aminosalicylic Acid (Mesalamine) [cytosol]

24. 5-Fluorouracil diffusion extracellular to periplasm
   5-Fluorouracil [extracellular space] <=> 5-Fluorouracil [periplasm]

25. 5-Fluorouracil transport via Faciliated Diffusion, periplasmatic
   5-Fluorouracil [periplasm] <=> 5-Fluorouracil [cytosol]

26. 5-hydroxy-L-tryptophan diffusion extracellular to periplasm
   5-hydroxy-L-tryptophan [extracellular space] <=> 5-hydroxy-L-tryptophan [periplasm]

27. L-Dopa transport in via proton symport, periplasmatic
   5-hydroxy-L-tryptophan [periplasm] + H+ [periplasm] => 5-hydroxy-L-tryptophan [cytosol] + H+ [cytosol]

28. N-Acetyl-5-Aminosalicylic Acid permease, periplasmatic
   N-Acetyl-5-Aminosalicylic Acid [cytosol] <=> N-Acetyl-5-Aminosalicylic Acid [periplasm]

29. N-Acetyl-5-Aminosalicylic Acid diffusion extracellular to periplasm
   N-Acetyl-5-Aminosalicylic Acid [extracellular space] <=> N-Acetyl-5-Aminosalicylic Acid [periplasm]

30. acetaldehyde diffusion extracellular to periplasm
   Acetaldehyde [extracellular space] <=> Acetaldehyde [periplasm]

31. Acetaldehyde Reversible Transport, periplasmatic
   Acetaldehyde [periplasm] <=> Acetaldehyde [cytosol]

32. N-acetyl-D-glucosamine diffusion extracellular to periplasm
   N-acetyl-D-glucosamine [extracellular space] <=> N-acetyl-D-glucosamine [periplasm]

33. N-acetylglucosamine transport via proton symport irreversible, periplasmatic
   N-acetyl-D-glucosamine [periplasm] + H+ [periplasm] => N-acetyl-D-glucosamine [cytosol] + H+ [cytosol]

34. N-Acetyl-D-glucosamine transport via PEP:Pyr PTS, periplasmatic
   N-acetyl-D-glucosamine [periplasm] + Phosphoenolpyruvate [cytosol] => N-acetyl-D-glucosamine 6-phosphate(2-) [cytosol] + Pyruvate [cytosol]

35. N-Acetylisoniazid permease, periplasmatic
   N-Acetylisoniazid [cytosol] <=> N-Acetylisoniazid [periplasm]

36. N-Acetylisoniazid diffusion extracellular to periplasm
   N-Acetylisoniazid [extracellular space] <=> N-Acetylisoniazid [periplasm]

37. acetate diffusion extracellular to periplasm
   Acetate [extracellular space] <=> Acetate [periplasm]

38. acetate transporter, periplasmatic
   Acetate [periplasm] <=> Acetate [cytosol]

39. Adenosine diffusion extracellular to periplasm
   Adenosine [extracellular space] <=> Adenosine [periplasm]

40. Adenosine Transport Cnt3, periplasmatic
   Adenosine [periplasm] + H+ [periplasm] <=> Adenosine [cytosol] + H+ [cytosol]

41. Adenosylcobalamin diffusion extracellular to periplasm
   Adenosylcobalamin [extracellular space] <=> Adenosylcobalamin [periplasm]

42. Adenosylcobalamin transport via ABC system, periplasmatic
   Adenosylcobalamin [periplasm] + ATP [cytosol] + H2O [cytosol] => Adenosylcobalamin [cytosol] + ADP [cytosol] + H+ [cytosol] + phosphate [cytosol]

43. 2-Oxoglutarate diffusion extracellular to periplasm
   2-Oxoglutarate [extracellular space] <=> 2-Oxoglutarate [periplasm]

44. 2-oxoglutarate reversible transport via symport, periplasmatic
   2-Oxoglutarate [periplasm] + H+ [periplasm] <=> 2-Oxoglutarate [cytosol] + H+ [cytosol]

45. L-alanyl-L-aspartate diffusion extracellular to periplasm
   L-alanyl-L-aspartate [extracellular space] <=> L-alanyl-L-aspartate [periplasm]

46. L-alanyl-L-aspartate transport via ABC system, periplasmatic
   L-alanyl-L-aspartate [periplasm] + ATP [cytosol] + H2O [cytosol] => ADP [cytosol] + L-alanyl-L-aspartate [cytosol] + H+ [cytosol] + phosphate [cytosol]

47. L-alanyl-L-glutamine diffusion extracellular to periplasm
   L-alanyl-L-glutamine [extracellular space] <=> L-alanyl-L-glutamine [periplasm]

48. L-alanyl-L-glutamine transport via ABC system, periplasmatic
   L-alanyl-L-glutamine [periplasm] + ATP [cytosol] + H2O [cytosol] => ADP [cytosol] + L-alanyl-L-glutamine [cytosol] + H+ [cytosol] + phosphate [cytosol]

49. L-alanyl-L-glutamate diffusion extracellular to periplasm
   L-alanyl-L-glutamate [extracellular space] <=> L-alanyl-L-glutamate [periplasm]

50. L-alanyl-L-glutamate transport via ABC system, periplasmatic
   L-alanyl-L-glutamate [periplasm] + ATP [cytosol] + H2O [cytosol] => ADP [cytosol] + L-alanyl-L-glutamate [cytosol] + H+ [cytosol] + phosphate [cytosol]

51. L-alanylglycine diffusion extracellular to periplasm
   L-alanylglycine [extracellular space] <=> L-alanylglycine [periplasm]

52. L-alanylglycine transport via ABC system, periplasmatic
   L-alanylglycine [periplasm] + ATP [cytosol] + H2O [cytosol] => ADP [cytosol] + L-alanylglycine [cytosol] + H+ [cytosol] + phosphate [cytosol]

53. L-alanyl-L-histidine diffusion extracellular to periplasm
   L-alanyl-L-histidine [extracellular space] <=> L-alanyl-L-histidine [periplasm]

54. L-alanyl-L-histidine transport via ABC system, periplasmatic
   L-alanyl-L-histidine [periplasm] + ATP [cytosol] + H2O [cytosol] => ADP [cytosol] + L-alanyl-L-histidine [cytosol] + H+ [cytosol] + phosphate [cytosol]

55. L-alanyl-L-leucine diffusion extracellular to periplasm
   L-alanyl-L-leucine [extracellular space] <=> L-alanyl-L-leucine [periplasm]

56. L-alanyl-L-leucine transport via ABC system, periplasmatic
   L-alanyl-L-leucine [periplasm] + ATP [cytosol] + H2O [cytosol] => ADP [cytosol] + L-alanyl-L-leucine [cytosol] + H+ [cytosol] + phosphate [cytosol]

57. L-alanyl-L-threonine diffusion extracellular to periplasm
   L-alanyl-L-threonine [extracellular space] <=> L-alanyl-L-threonine [periplasm]

58. L-alanyl-L-threonine transport via ABC system, periplasmatic
   L-alanyl-L-threonine [periplasm] + ATP [cytosol] + H2O [cytosol] => ADP [cytosol] + L-alanyl-L-threonine [cytosol] + H+ [cytosol] + phosphate [cytosol]

59. L-alanine diffusion extracellular to periplasm
   L-alanine [extracellular space] <=> L-alanine [periplasm]

60. L-Alanine Reversible Transport via Proton Symport, periplasmatic
   L-alanine [periplasm] + H+ [periplasm] <=> L-alanine [cytosol] + H+ [cytosol]

61. D-Arabinose diffusion extracellular to periplasm
   D-Arabinose [extracellular space] <=> D-Arabinose [periplasm]

62. D-Arabinose transport via proton symport, periplasmatic
   D-Arabinose [periplasm] + H+ [periplasm] <=> D-Arabinose [cytosol] + H+ [cytosol]

63. L-arabinose diffusion extracellular to periplasm
   L-arabinose [extracellular space] <=> L-arabinose [periplasm]

64. L-arabinose transport via ABC system, periplasmatic, EC 3.6.3.17
   L-arabinose [periplasm] + ATP [cytosol] + H2O [cytosol] => ADP [cytosol] + L-arabinose [cytosol] + H+ [cytosol] + phosphate [cytosol]

65. Arbutin diffusion extracellular to periplasm
   Arbutin [extracellular space] <=> Arbutin [periplasm]

66. arbutin transport via PEP:Pyr PTS, periplasmatic
   Arbutin [periplasm] + Phosphoenolpyruvate [cytosol] => Arbutin 6-phosphate [cytosol] + Pyruvate [cytosol]

67. L-arginine diffusion extracellular to periplasm
   L-arginine [extracellular space] <=> L-arginine [periplasm]

68. L-aspartate diffusion extracellular to periplasm
   L-aspartate [extracellular space] <=> L-aspartate [periplasm]

69. L-aspartate transport via ABC system, periplasmatic, EC 3.6.3.21
   L-aspartate [periplasm] + ATP [cytosol] + H2O [cytosol] => ADP [cytosol] + L-aspartate [cytosol] + H+ [cytosol] + phosphate [cytosol]

70. L-asparate transport via proton symport (3 H), periplasmatic
   L-aspartate [periplasm] + 3 H+ [periplasm] => L-aspartate [cytosol] + 3 H+ [cytosol]

71. calcium(2+) diffusion extracellular to periplasm, EC 3.6.3.8
   calcium(2+) [extracellular space] <=> calcium(2+) [periplasm]

72. Calcium transport via proton antiport, irreversible, periplasmatic
   calcium(2+) [periplasm] + H+ [cytosol] => calcium(2+) [cytosol] + H+ [periplasm]

73. Cob(I)alamin diffusion extracellular to periplasm
   Cob(I)alamin [extracellular space] <=> Cob(I)alamin [periplasm]

74. Cob(1)alamin transport via ABC system, periplasmatic, EC 3.6.3.33
   ATP [cytosol] + Cob(I)alamin [periplasm] + H2O [cytosol] => ADP [cytosol] + Cob(I)alamin [cytosol] + H+ [cytosol] + phosphate [cytosol]

75. Cob(II)alamin diffusion extracellular to periplasm
   Cob(II)alamin [extracellular space] <=> Cob(II)alamin [periplasm]

76. Cob(II)alamin transport via ABC system, periplasmatic
   ATP [cytosol] + Cob(II)alamin [periplasm] + H2O [cytosol] => ADP [cytosol] + Cob(II)alamin [cytosol] + H+ [cytosol] + phosphate [cytosol]

77. cadmium transport out via ABC system, periplasmatic
   ATP [cytosol] + Cadmium [cytosol] + H2O [cytosol] => ADP [cytosol] + Cadmium [periplasm] + H+ [cytosol] + phosphate [cytosol]

78. cadmium transport out via antiport, reversible, periplasmatic
   Cadmium [cytosol] + H+ [periplasm] + potassium [periplasm] <=> Cadmium [periplasm] + H+ [cytosol] + potassium [cytosol]

79. Cadmium diffusion extracellular to periplasm
   Cadmium [extracellular space] <=> Cadmium [periplasm]

80. potassium transport via uniport reversible (facilitated diffusion), periplasmatic
   potassium [periplasm] <=> potassium [cytosol]

81. potassium proton antiporter irreversible, periplasmatic
   H+ [periplasm] + potassium [cytosol] => H+ [cytosol] + potassium [periplasm]

82. potassium diffusion extracellular to periplasm
   potassium [extracellular space] <=> potassium [periplasm]

83. ZN2t4, periplasmatic
   H+ [periplasm] + potassium [periplasm] + Zinc [cytosol] <=> H+ [cytosol] + potassium [cytosol] + Zinc [periplasm]

84. Zinc diffusion extracellular to periplasm
   Zinc [extracellular space] <=> Zinc [periplasm]

85. zinc transport via ABC system, periplasmatic, EC 3.6.3.5
   ATP [cytosol] + H2O [cytosol] + Zinc [periplasm] => ADP [cytosol] + H+ [cytosol] + phosphate [cytosol] + Zinc [cytosol]

86. cellobiose diffusion extracellular to periplasm
   cellobiose [extracellular space] <=> cellobiose [periplasm]

87. cellobiose transport via PEPPyr PTS, periplasmatic
   cellobiose [periplasm] + Phosphoenolpyruvate [cytosol] => 6-Phospho-beta-D-glucosyl-(1,4)-D-glucose [cytosol] + Pyruvate [cytosol]

88. L-cysteinylglycine diffusion extracellular to periplasm
   L-cysteinylglycine [extracellular space] <=> L-cysteinylglycine [periplasm]

89. L-cysteinylglycine transport via ABC system, periplasmatic
   ATP [cytosol] + L-cysteinylglycine [periplasm] + H2O [cytosol] => ADP [cytosol] + L-cysteinylglycine [cytosol] + H+ [cytosol] + phosphate [cytosol]

90. Choline diffusion extracellular to periplasm
   Choline [extracellular space] <=> Choline [periplasm]

91. choline transport via proton symport, reversible, periplasmatic
   Choline [periplasm] + H+ [periplasm] <=> Choline [cytosol] + H+ [cytosol]

92. Citrate diffusion extracellular to periplasm
   Citrate [extracellular space] <=> Citrate [periplasm]

93. citrate transport in via proton symport, periplasmatic
   Citrate [periplasm] + H+ [periplasm] => Citrate [cytosol] + H+ [cytosol]

94. Chloride diffusion extracellular to periplasm
   Chloride [extracellular space] <=> Chloride [periplasm]

95. Major Facilitator(MFS) TCDB:2.A.1.14.6, periplasmatic
   Chloride [periplasm] <=> Chloride [cytosol]

96. carbon dioxide diffusion extracellular to periplasm
   CO2 [extracellular space] <=> CO2 [periplasm]

97. CO2 Transporter via Diffusion, periplasmatic
   CO2 [periplasm] <=> CO2 [cytosol]

98. Co2+ diffusion extracellular to periplasm
   Co2+ [extracellular space] <=> Co2+ [periplasm]

99. cobalt transport in/out via permease (no H+), periplasmatic
   Co2+ [cytosol] <=> Co2+ [periplasm]

100. cytosine diffusion extracellular to periplasm
   cytosine [extracellular space] <=> cytosine [periplasm]

101. cytosine transport in via proton symport, periplasmatic
   cytosine [periplasm] + H+ [periplasm] => cytosine [cytosol] + H+ [cytosol]

102. Cu2+ diffusion extracellular to periplasm
   Cu2+ [extracellular space] <=> Cu2+ [periplasm]

103. Copper transport via ABC system, periplasmatic
   ATP [cytosol] + Cu2+ [periplasm] + H2O [cytosol] => ADP [cytosol] + Cu2+ [cytosol] + H+ [cytosol] + phosphate [cytosol]

104. Copper export via ATPase, periplasmatic
   ATP [cytosol] + Cu2+ [cytosol] + H2O [cytosol] => ADP [cytosol] + Cu2+ [periplasm] + H+ [cytosol] + phosphate [cytosol]

105. Cytidine diffusion extracellular to periplasm
   Cytidine [extracellular space] <=> Cytidine [periplasm]

106. Cytidine Transport in via Proton Symport, Reversible, periplasmatic
   Cytidine [periplasm] + H+ [periplasm] <=> Cytidine [cytosol] + H+ [cytosol]

107. 2-deoxyadenosine diffusion extracellular to periplasm
   2-deoxyadenosine [extracellular space] <=> 2-deoxyadenosine [periplasm]

108. deoxyadenosine transport in via proton symport reversible, periplasmatic
   2-deoxyadenosine [periplasm] + H+ [periplasm] <=> 2-deoxyadenosine [cytosol] + H+ [cytosol]

109. Deoxycytidine diffusion extracellular to periplasm
   Deoxycytidine [extracellular space] <=> Deoxycytidine [periplasm]

110. deoxycytidine transport in via proton symport reversible, periplasmatic
   Deoxycytidine [periplasm] + H+ [periplasm] <=> Deoxycytidine [cytosol] + H+ [cytosol]

111. Gemcitabine diffusion extracellular to periplasm
   Gemcitabine [extracellular space] <=> Gemcitabine [periplasm]

112. Cytidine Deaminase (Gemcitabine), periplasmatic
   Gemcitabine + H2O + H+ => 2,2-Difluorodeoxyuridine + Ammonium  (periplasm)

113. 2,2-Difluorodeoxyuridine diffusion extracellular to periplasm
   2,2-Difluorodeoxyuridine [extracellular space] <=> 2,2-Difluorodeoxyuridine [periplasm]

114. Deoxyguanosine diffusion extracellular to periplasm
   Deoxyguanosine [extracellular space] <=> Deoxyguanosine [periplasm]

115. deoxyguanosine transport in via proton symport, periplasmatic
   Deoxyguanosine [periplasm] + H+ [periplasm] => Deoxyguanosine [cytosol] + H+ [cytosol]

116. Deoxyinosine diffusion extracellular to periplasm
   Deoxyinosine [extracellular space] <=> Deoxyinosine [periplasm]

117. deoxyinosine transport in via proton symport, periplasmatic
   Deoxyinosine [periplasm] + H+ [periplasm] => Deoxyinosine [cytosol] + H+ [cytosol]

118. Dimethyl sulfoxide diffusion extracellular to periplasm
   Dimethyl sulfoxide [extracellular space] <=> Dimethyl sulfoxide [periplasm]

119. Dimethyl sulfide diffusion extracellular to periplasm
   Dimethyl sulfide [extracellular space] <=> Dimethyl sulfide [periplasm]

120. Dopamine transport out via proton symport, periplasmatic
   Dopamine [cytosol] + H+ [cytosol] => Dopamine [periplasm] + H+ [periplasm]

121. 2-deoxy-D-ribose diffusion extracellular to periplasm
   2-deoxy-D-ribose [extracellular space] <=> 2-deoxy-D-ribose [periplasm]

122. Deoxyribose transport via ABC system, periplasmatic
   ATP [cytosol] + 2-deoxy-D-ribose [periplasm] + H2O [cytosol] => ADP [cytosol] + 2-deoxy-D-ribose [cytosol] + H+ [cytosol] + phosphate [cytosol]

123. Deoxyuridine diffusion extracellular to periplasm
   Deoxyuridine [extracellular space] <=> Deoxyuridine [periplasm]

124. deoxyuridine transport in via proton symport, periplasmatic
   Deoxyuridine [periplasm] + H+ [periplasm] => Deoxyuridine [cytosol] + H+ [cytosol]

125. ethanol diffusion extracellular to periplasm
   Ethanol [extracellular space] <=> Ethanol [periplasm]

126. ethanol reversible transport via proton symport, periplasmatic
   Ethanol [periplasm] + H+ [periplasm] <=> Ethanol [cytosol] + H+ [cytosol]

127. 5-Fluorocytosine diffusion extracellular to periplasm
   5-Fluorocytosine [extracellular space] <=> 5-Fluorocytosine [periplasm]

128. 5-fluorocytosine transport via Faciliated Diffusion, periplasmatic
   5-Fluorocytosine [periplasm] <=> 5-Fluorocytosine [cytosol]

129. Fe2+ diffusion extracellular to periplasm
   Fe2+ [extracellular space] <=> Fe2+ [periplasm]

130. iron (II) transport via ABC system, periplasmatic
   ATP [cytosol] + Fe2+ [periplasm] + H2O [cytosol] => ADP [cytosol] + Fe2+ [cytosol] + H+ [cytosol] + phosphate [cytosol]

131. Fe3+ diffusion extracellular to periplasm
   Fe3+ [extracellular space] <=> Fe3+ [periplasm]

132. iron (III) transport via ABC system, periplasmatic, EC 3.6.3.30
   ATP [cytosol] + Fe3+ [periplasm] + H2O [cytosol] => ADP [cytosol] + Fe3+ [cytosol] + H+ [cytosol] + phosphate [cytosol]

133. Formate diffusion extracellular to periplasm
   Formate [extracellular space] <=> Formate [periplasm]

134. formate transport via diffusion, periplasmatic
   Formate [periplasm] <=> Formate [cytosol]

135. D-Fructose diffusion extracellular to periplasm
   D-Fructose [extracellular space] <=> D-Fructose [periplasm]

136. D-fructose transport via PEP:Pyr PTS, periplasmatic
   D-Fructose [periplasm] + Phosphoenolpyruvate [cytosol] => D-Fructose 1-phosphate [cytosol] + Pyruvate [cytosol]

137. L-Fucose 1-phosphate diffusion extracellular to periplasm
   L-Fucose 1-phosphate [extracellular space] <=> L-Fucose 1-phosphate [periplasm]

138. Fucose 1-phosphate transport via phosphate antiport, periplasmatic
   L-Fucose 1-phosphate [periplasm] + 2 phosphate [cytosol] <=> L-Fucose 1-phosphate [cytosol] + 2 phosphate [periplasm]

139. Fumarate diffusion extracellular to periplasm
   Fumarate [extracellular space] <=> Fumarate [periplasm]

140. fumarate irreversible transport via symport, periplasmatic
   Fumarate [periplasm] + H+ [periplasm] => Fumarate [cytosol] + H+ [cytosol]

141. D-Glucose 6-phosphate diffusion extracellular to periplasm
   D-Glucose 6-phosphate [extracellular space] <=> D-Glucose 6-phosphate [periplasm]

142. Glucose-6-phosphate transport via phosphate antiport, periplasmatic
   D-Glucose 6-phosphate [periplasm] + 2 phosphate [cytosol] => D-Glucose 6-phosphate [cytosol] + 2 phosphate [periplasm]

143. galactitol diffusion extracellular to periplasm
   galactitol [extracellular space] <=> galactitol [periplasm]

144. Galactitol transport via PEP:Pyr PTS, periplasmatic
   galactitol [periplasm] + Phosphoenolpyruvate [cytosol] => Galactitol 1-phosphate [cytosol] + Pyruvate [cytosol]

145. D-Galactose diffusion extracellular to periplasm
   D-Galactose [extracellular space] <=> D-Galactose [periplasm]

146. D-galactose transport via ABC system, periplasmatic, EC 3.6.3.17
   ATP [cytosol] + D-Galactose [periplasm] + H2O [cytosol] => ADP [cytosol] + D-Galactose [cytosol] + H+ [cytosol] + phosphate [cytosol]

147. Galactose Transport (Uniport), periplasmatic
   D-Galactose [periplasm] <=> D-Galactose [cytosol]

148. D-Glucosamine diffusion extracellular to periplasm
   D-Glucosamine [extracellular space] <=> D-Glucosamine [periplasm]

149. D-glucosamine transport via PEP:Pyr PTS, periplasmatic
   D-Glucosamine [periplasm] + Phosphoenolpyruvate [cytosol] => D-Glucosamine 6-phosphate [cytosol] + Pyruvate [cytosol]

150. D-gluconate diffusion extracellular to periplasm
   D-gluconate [extracellular space] <=> D-gluconate [periplasm]

151. D-gluconate transport via proton symport, reversible, periplasmatic
   D-gluconate [periplasm] + H+ [periplasm] <=> D-gluconate [cytosol] + H+ [cytosol]

152. D-glucose diffusion extracellular to periplasm
   D-glucose [extracellular space] <=> D-glucose [periplasm]

153. D-glucose transport via ABC system, periplasmatic, EC 3.6.3.17
   ATP [cytosol] + D-glucose [periplasm] + H2O [cytosol] => ADP [cytosol] + D-glucose [cytosol] + H+ [cytosol] + phosphate [cytosol]

154. D-glucose transport via PEP:Pyr PTS, periplasmatic
   D-glucose [periplasm] + Phosphoenolpyruvate [cytosol] => D-Glucose 6-phosphate [cytosol] + Pyruvate [cytosol]

155. L-glutamate diffusion extracellular to periplasm
   L-glutamate [extracellular space] <=> L-glutamate [periplasm]

156. L-glutamate transport via ABC system, periplasmatic, EC 3.6.3.21
   ATP [cytosol] + L-glutamate [periplasm] + H2O [cytosol] => ADP [cytosol] + L-glutamate [cytosol] + H+ [cytosol] + phosphate [cytosol]

157. L-glutamate transport via proton symport, reversible, periplasmatic
   L-glutamate [periplasm] + H+ [periplasm] <=> L-glutamate [cytosol] + H+ [cytosol]

158. Major Facilitator (Mfs) Tcdb:2.A.18.6.3, periplasmatic
   L-glutamate [periplasm] + Sodium [periplasm] => L-glutamate [cytosol] + Sodium [cytosol]

159. Glycyl-L-asparagine diffusion extracellular to periplasm
   Glycyl-L-asparagine [extracellular space] <=> Glycyl-L-asparagine [periplasm]

160. Glycyl-L-asparagine transport via ABC system, periplasmatic
   ATP [cytosol] + Glycyl-L-asparagine [periplasm] + H2O [cytosol] => ADP [cytosol] + Glycyl-L-asparagine [cytosol] + H+ [cytosol] + phosphate [cytosol]

161. Glycyl-L-aspartate diffusion extracellular to periplasm
   Glycyl-L-aspartate [extracellular space] <=> Glycyl-L-aspartate [periplasm]

162. Glycyl-L-aspartate transport via ABC system, periplasmatic
   ATP [cytosol] + Glycyl-L-aspartate [periplasm] + H2O [cytosol] => ADP [cytosol] + Glycyl-L-aspartate [cytosol] + H+ [cytosol] + phosphate [cytosol]

163. glycine betaine diffusion extracellular to periplasm
   glycine betaine [extracellular space] <=> glycine betaine [periplasm]

164. Glycine betaine transport via proton symport, reversible, periplasmatic
   glycine betaine [periplasm] + H+ [periplasm] <=> glycine betaine [cytosol] + H+ [cytosol]

165. Glycerol 3-phosphate diffusion extracellular to periplasm
   Glycerol 3-phosphate [extracellular space] <=> Glycerol 3-phosphate [periplasm]

166. glycerol-3-phosphate transport in via proton symport, periplasmatic
   Glycerol 3-phosphate [periplasm] + H+ [periplasm] <=> Glycerol 3-phosphate [cytosol] + H+ [cytosol]

167. Gly-Cys diffusion extracellular to periplasm
   Gly-Cys [extracellular space] <=> Gly-Cys [periplasm]

168. Gly-Cys ABC transporter, periplasmatic
   ATP [cytosol] + Gly-Cys [periplasm] + H2O [cytosol] => ADP [cytosol] + Gly-Cys [cytosol] + H+ [cytosol] + phosphate [cytosol]

169. Glycerol diffusion extracellular to periplasm
   Glycerol [extracellular space] <=> Glycerol [periplasm]

170. Glycerol Transport via Channel, periplasmatic
   Glycerol [cytosol] <=> Glycerol [periplasm]

171. Glycyl-L-glutamine diffusion extracellular to periplasm
   Glycyl-L-glutamine [extracellular space] <=> Glycyl-L-glutamine [periplasm]

172. Glycyl-L-glutamine transport via ABC system, periplasmatic
   ATP [cytosol] + Glycyl-L-glutamine [periplasm] + H2O [cytosol] => ADP [cytosol] + Glycyl-L-glutamine [cytosol] + H+ [cytosol] + phosphate [cytosol]

173. Glycyl-L-glutamate diffusion extracellular to periplasm
   Glycyl-L-glutamate [extracellular space] <=> Glycyl-L-glutamate [periplasm]

174. Glycyl-L-glutamate transport via ABC system, periplasmatic
   ATP [cytosol] + Glycyl-L-glutamate [periplasm] + H2O [cytosol] => ADP [cytosol] + Glycyl-L-glutamate [cytosol] + H+ [cytosol] + phosphate [cytosol]

Subsystem: Transport, periplasmatic